One subsystem of LR_RA (itsamit/BovineGut), a genome-scale metabolic model of an organism or community that the file does not name: 40 reactions and 8 genes.
The model file names no subsystems; reactions are grouped by the subsystem or pathway that their identifiers have in BiGG, VMH, KEGG or MetaCyc, so a group may be only a fragment of its pathway.

reaction | equation | compartment | EC | gene rule | PMID
pheophorbide-a hydrolase (decarboxylating) | Pheophorbide a + H2O ⇌ Methanol + Pyropheophorbide a + CO2 | c0ra | 3.1.1.82 | fig|6666666.1104744.peg.2743 or fig|6666666.1104744.peg.414 or fig|6666666.1104744.peg.517 | -
adenosylcobyric acid:(R)-1-aminopropan-2-yl phosphate ligase | (R)-1-Aminopropan-2-yl phosphate + Adenosylcobyric acid + ATP ⇌ Adenosyl cobinamide phosphate + ADP + Phosphate + H+ | c0ra | 6.3.1.10 | fig|6666666.1104744.peg.3463 | -
Adenosyl cobinamide kinase | Adenosyl cobinamide + ATP ⇌ ADP + H+ + Adenosyl cobinamide phosphate | c0ra | 2.7.1.156 | fig|6666666.1104744.peg.3066 | -
rxn04413 | GTP + Adenosyl cobinamide ⇌ GDP + H+ + Adenosyl cobinamide phosphate | c0ra | 2.7.1.156 | fig|6666666.1104744.peg.3066 | -
Adenosyl cobinamide phosphate guanyltransferase | Adenosyl cobinamide phosphate + GTP → Adenosylcobinamide-GDP + PPi + H+ | c0ra | 2.7.7.62 | unknown gene | -
Adenosylcobalamin 5'-phosphate synthase | alpha-Ribazole + Adenosylcobinamide-GDP → Calomide + H+ + GMP | c0ra | 2.7.8.26 | unknown gene | -
L-Glutamate:tRNA(Glu) ligase (AMP-forming) | tRNA-Glu + ATP + L-Glutamate → L-Glutamyl-tRNA-Glu + PPi + AMP + H+ | c0ra | 6.1.1.17, 6.1.1.24 | fig|6666666.1104744.peg.3982 | -
adenosylcobyric acid:(R)-1-aminopropan-2-ol ligase (ADP-forming) | 1-Aminopropan-2-ol + ATP + Adenosylcobyric acid ⇌ ADP + Phosphate + H+ + Adenosyl cobinamide | c0ra | 6.3.1.10 | fig|6666666.1104744.peg.3463 | -
Nicotinate nucleotide dimethylbenzimidazole phospho D ribosyltransferase | Dimethylbenzimidazole + Nicotinate ribonucleotide → alpha-Ribazole 5'-phosphate + H+ + Niacin | c0ra | 2.4.2.21 | unknown gene | -
alpha-ribazole 5-phosphate phosphatase | alpha-Ribazole 5'-phosphate + H2O → alpha-Ribazole + Phosphate | c0ra | 3.1.3.73 | fig|6666666.1104744.peg.149 | -
ATP:cobinamide Cobeta-adenosyltransferase | Cobinamide + H+ + ATP → Triphosphate + Adenosyl cobinamide | c0ra | 2.5.1.17 | unknown gene | -
Fe(II):oxygen oxidoreductase | 2 H2O + 4 fe3 ⇌ 4 Fe2+ + 4 H+ + O2 | c0ra | 1.16.3.1 | unknown gene | -
protoheme ferro lyase protoporphyrin forming | Heme + 2 H+ ⇌ Protoporphyrin + Fe2+ | c0ra | 4.99.1.1 | unknown gene | -
Protoporphyrinogen-IX:oxygen oxidoreductase | 2 Protoporphyrin + 6 H2O ⇌ 2 ProtoporphyrinogenIX + 3 O2 | c0ra | 1.3.3.4 | unknown gene | -
Coproporphyrinogen:oxygen oxidoreductase(decarboxylating) | ProtoporphyrinogenIX + 2 CO2 + 2 H2O ⇌ CoproporphyrinogenIII + O2 + 2 H+ | c0ra | 1.3.3.3 | unknown gene | -
Uroporphyrinogen-III carboxy-lyase | CoproporphyrinogenIII + 4 CO2 ⇌ UroporphyrinogenIII + 4 H+ | c0ra | 4.1.1.37 | unknown gene | -
S-Adenosyl-L-methionine:uroporphyrin-III C-methyltransferase | UroporphyrinogenIII + 2 S-Adenosyl-L-methionine → Precorrin 2 + H+ + 2 S-Adenosyl-homocysteine | c0ra | 2.1.1.107 | unknown gene | -
S-Adenosyl-L-methionine:uroporphyrin-III C-methyltransferase | Precorrin 2 + NAD → Sirohydrochlorin + 2 H+ + NADH | c0ra | 1.3.1.76 | unknown gene | -
S-Adenosyl-L-methionine:uroporphyrin-III C-methyltransferase | Sirohydrochlorin + Fe2+ → Siroheme + 2 H+ | c0ra | 4.99.1.4 | unknown gene | -
Hydroxymethylbilane hydro-lyase(cyclizing) | Hydroxymethylbilane ⇌ H2O + UroporphyrinogenIII | c0ra | 4.2.1.75 | - | -
5-aminolevulinate hydro-lyase (adding 5-aminolevulinate and cyclizing; porphobilinogen-forming) | 2 5-Aminolevulinate → 2 H2O + H+ + Porphobilinogen | c0ra | 4.2.1.24 | - | -
porphobilinogen:(4-[2-carboxyethyl]-3-[carboxymethyl]pyrrol-2-yl)methyltransferase (hydrolysing) | 4 Porphobilinogen + H2O → 4 NH3 + Hydroxymethylbilane | c0ra | 2.5.1.61, 4.3.1.8 | - | -
L-Glutamate:tRNA(Glu) ligase (AMP-forming) | tRNA-Glu + ATP + L-Glutamate → L-Glutamyl-tRNA-Glu + PPi + AMP + H+ | c0lr | 6.1.1.17, 6.1.1.24 | fig|6666666.1104740.peg.517 | -
ATP:cobinamide Cobeta-adenosyltransferase | Cobinamide + H+ + ATP → Adenosyl cobinamide + Triphosphate | c0lr | 2.5.1.17 | unknown gene | -
Adenosyl cobinamide kinase | Adenosyl cobinamide + ATP → Adenosyl cobinamide phosphate + ADP + H+ | c0lr | 2.7.1.156 | unknown gene | -
Adenosyl cobinamide phosphate guanyltransferase | Adenosyl cobinamide phosphate + GTP → Adenosylcobinamide-GDP + H+ + PPi | c0lr | 2.7.7.62 | unknown gene | -
Adenosylcobalamin 5'-phosphate synthase | alpha-Ribazole + Adenosylcobinamide-GDP → Calomide + GMP + H+ | c0lr | 2.7.8.26 | unknown gene | -
Nicotinate nucleotide dimethylbenzimidazole phospho D ribosyltransferase | Dimethylbenzimidazole + Nicotinate ribonucleotide → alpha-Ribazole 5'-phosphate + Niacin + H+ | c0lr | 2.4.2.21 | unknown gene | -
alpha-ribazole 5-phosphate phosphatase | H2O + alpha-Ribazole 5'-phosphate → alpha-Ribazole + Phosphate | c0lr | 3.1.3.73 | unknown gene | -
Fe(II):oxygen oxidoreductase | 4 fe3 + 2 H2O → 4 Fe2+ + O2 + 4 H+ | c0lr | 1.16.3.1 | unknown gene | -
S-Adenosyl-L-methionine:uroporphyrin-III C-methyltransferase | Sirohydrochlorin + Fe2+ → Siroheme + 2 H+ | c0lr | 4.99.1.4 | unknown gene | -
protoheme ferro lyase protoporphyrin forming | Heme + 2 H+ ⇌ Protoporphyrin + Fe2+ | c0lr | 4.99.1.1 | unknown gene | -
Protoporphyrinogen-IX:oxygen oxidoreductase | 6 H2O + 2 Protoporphyrin ⇌ 2 ProtoporphyrinogenIX + 3 O2 | c0lr | 1.3.3.4 | unknown gene | -
Coproporphyrinogen:oxygen oxidoreductase(decarboxylating) | ProtoporphyrinogenIX + 2 H2O + 2 CO2 ⇌ CoproporphyrinogenIII + O2 + 2 H+ | c0lr | 1.3.3.3 | unknown gene | -
Uroporphyrinogen-III carboxy-lyase | CoproporphyrinogenIII + 4 CO2 ⇌ UroporphyrinogenIII + 4 H+ | c0lr | 4.1.1.37 | unknown gene | -
S-Adenosyl-L-methionine:uroporphyrin-III C-methyltransferase | 2 S-Adenosyl-L-methionine + UroporphyrinogenIII → Precorrin 2 + H+ + 2 S-Adenosyl-homocysteine | c0lr | 2.1.1.107 | unknown gene | -
S-Adenosyl-L-methionine:uroporphyrin-III C-methyltransferase | Precorrin 2 + NAD → Sirohydrochlorin + 2 H+ + NADH | c0lr | 1.3.1.76 | unknown gene | -
Hydroxymethylbilane hydro-lyase(cyclizing) | Hydroxymethylbilane ⇌ H2O + UroporphyrinogenIII | c0lr | 4.2.1.75 | - | -
5-aminolevulinate hydro-lyase (adding 5-aminolevulinate and cyclizing; porphobilinogen-forming) | 2 5-Aminolevulinate → 2 H2O + H+ + Porphobilinogen | c0lr | 4.2.1.24 | - | -
porphobilinogen:(4-[2-carboxyethyl]-3-[carboxymethyl]pyrrol-2-yl)methyltransferase (hydrolysing) | 4 Porphobilinogen + H2O → 4 NH3 + Hydroxymethylbilane | c0lr | 2.5.1.61, 4.3.1.8 | - | -

Genes: fig|6666666.1104744.peg.2743, fig|6666666.1104744.peg.414, fig|6666666.1104744.peg.517, fig|6666666.1104744.peg.3463, fig|6666666.1104744.peg.3982, fig|6666666.1104744.peg.3066, fig|6666666.1104744.peg.149, fig|6666666.1104740.peg.517

Subsystem: Porphyrin and chlorophyll metabolism